A KEGG organism pathway
Organism: Burkholderia thailandensis E264 (Prokaryotes > Bacteria > Betaproteobacteria > Burkholderia)
Projected from a reference pathway through KEGG orthologs, so not all of it need apply to this organism.

Reactions:
* L-Tryptophan => L-Formylkynurenine. L-Tryptophan + Oxygen <=> L-Formylkynurenine (R00678, EC 1.13.11.11). Catalysed by tryptophan 2,3-dioxygenase: BTH_I0709.
* L-Formylkynurenine => L-Kynurenine. L-Formylkynurenine + H2O <=> Formate + L-Kynurenine (R01959, EC 3.5.1.9). Catalysed by arylformamidase: BTH_I0711.
* 3-Hydroxy-L-kynurenine => 3-Hydroxyanthranilate. 3-Hydroxy-L-kynurenine + H2O <=> 3-Hydroxyanthranilate + L-Alanine (R02668, EC 3.7.1.3). Catalysed by kynureninase: kynU (BTH_I0710).
* 3-Hydroxyanthranilate => Cinnavalininate. 2 3-Hydroxyanthranilate + 4 Oxygen <=> Cinnavalininate + 2 Superoxide + 2 Hydrogen peroxide + 2 H+ (R02670, EC 1.11.1.21, 1.11.1.6). Catalysed by catalase: BTH_I0072; catalase-peroxidase: katG (BTH_I1282).
* Indole-3-acetaldehyde => Indole-3-acetate. Indole-3-acetaldehyde + NAD+ + H2O <=> Indole-3-acetate + NADH + H+ (R02678, EC 1.2.1.3). Catalysed by aldehyde dehydrogenase (NAD+): BTH_I0877, BTH_I2271.
* (Indol-3-yl)acetamide => Indole-3-acetate. (Indol-3-yl)acetamide + H2O <=> Indole-3-acetate + Ammonia (R03096, EC 3.5.1.4, 3.5.1.-). Catalysed by amidase: BTH_I1032, BTH_I3161, BTH_II0320, BTH_II0721, BTH_II1476, BTH_II1486, BTH_II2331; indoleacetamide hydrolase: BTH_II2204.
* L-Formylkynurenine => Formylanthranilate. L-Formylkynurenine + H2O <=> Formylanthranilate + L-Alanine (R03936, EC 3.7.1.3). Catalysed by kynureninase: kynU.
* Formylanthranilate => Anthranilate. Formylanthranilate + H2O <=> Formate + Anthranilate (R00988, EC 3.5.1.9). Catalysed by arylformamidase: BTH_I0711.
* L-Kynurenine => Anthranilate. L-Kynurenine + H2O <=> Anthranilate + L-Alanine (R00987, EC 3.7.1.3). Catalysed by kynureninase: kynU.
* 2-Oxoadipate => Glutaryl-CoA. 2-Oxoadipate + CoA + NAD+ <=> Glutaryl-CoA + CO2 + NADH + H+ (R01933, EC 1.2.1.-). Catalysed by dihydrolipoyl dehydrogenase: BTH_I1866, lpdA-1 (BTH_I2554), lpdA-2 (BTH_II2301); 2-oxoglutarate dehydrogenase E2 component (dihydrolipoamide succinyltransferase): sucB (BTH_I2555).
* Glutaryl-CoA => Crotonoyl-CoA. Glutaryl-CoA + Electron-transferring flavoprotein <=> Crotonoyl-CoA + Reduced electron-transferring flavoprotein + CO2 (R02488, EC 1.3.8.6). Catalysed by glutaryl-CoA dehydrogenase: BTH_I1390.
* Crotonoyl-CoA => (S)-3-Hydroxybutanoyl-CoA. (S)-3-Hydroxybutanoyl-CoA <=> Crotonoyl-CoA + H2O (R03026, EC 4.2.1.17). Catalysed by enoyl-CoA hydratase: BTH_I2899; 3-hydroxyacyl-CoA dehydrogenase / enoyl-CoA hydratase / 3-hydroxybutyryl-CoA epimerase: BTH_I0062.
* (S)-3-Hydroxybutanoyl-CoA => Acetoacetyl-CoA. (S)-3-Hydroxybutanoyl-CoA + NAD+ <=> Acetoacetyl-CoA + NADH + H+ (R01975, EC 1.1.1.35). Catalysed by 3-hydroxyacyl-CoA dehydrogenase / enoyl-CoA hydratase / 3-hydroxybutyryl-CoA epimerase: BTH_I0062.
* Acetoacetyl-CoA => Acetyl-CoA. 2 Acetyl-CoA <=> CoA + Acetoacetyl-CoA (R00238, EC 2.3.1.9). Catalysed by acetyl-CoA C-acetyltransferase: BTH_I0061, BTH_I0344, BTH_I2256, BTH_I2261.
* 5-Hydroxy-N-formylkynurenine => 5-Hydroxykynurenine. 5-Hydroxy-N-formylkynurenine + H2O <=> 5-Hydroxykynurenine + Formate (R04911, EC 3.5.1.9). Catalysed by arylformamidase: BTH_I0711.
* 5-Hydroxyindoleacetaldehyde => 5-Hydroxyindoleacetate. 5-Hydroxyindoleacetaldehyde + NAD+ + H2O <=> 5-Hydroxyindoleacetate + H+ + NADH (R04903, EC 1.2.1.3). Catalysed by aldehyde dehydrogenase (NAD+): BTH_I0877, BTH_I2271.

Name of this pathway: Tryptophan metabolism - Burkholderia thailandensis E264
KEGG pathway bte00380
Class: Metabolism > Amino acid metabolism
